4 hydroxyphenylacetate catabolism in an organism or community that the file does not name
Subsystem of P3_H5 (Mvgnu/glyclact), a genome-scale metabolic model of an organism or community that the file does not name. It holds 9 reactions and 3 genes.
The model file names no subsystems; reactions are grouped by the subsystem or pathway that their identifiers have in BiGG, VMH, KEGG or MetaCyc, so a group may be only a fragment of its pathway.

1. 4 hydroxyphenylacetate 3 monooxygenase nadh (4HOXPACMON), EC 1.14.14.9
   4 Hydroxyphenylacetic acid C8H8O3 + H+ + Nicotinamide adenine dinucleotide - reduced + O2 → 3-4-Dihydroxyphenylacetate + H2O + Nicotinamide adenine dinucleotide  (cytosol)

2. 3 4 dihydroxyphenylacetate 2 3 dioxygenase (34DHPACDO), EC 1.13.11.15
   3-4-Dihydroxyphenylacetate + O2 → 2-Hydroxy-5-carboxymethylmuconate-Semialdehyde + H+  (cytosol)

3. 4 carboxy 2 hydroxymuconate 6 semialdehyde dehydrogenase (CMCMSAD), EC 1.1.1.312, 1.2.1.60
   2-Hydroxy-5-carboxymethylmuconate-Semialdehyde + H2O + Nicotinamide adenine dinucleotide → 5-Carboxymethyl-2-hydroxymuconate + 2 H+ + Nicotinamide adenine dinucleotide - reduced  (cytosol)

4. 5 carboxymethyl 2 hydroxymuconate delta isomerase (CMHMI), EC 5.3.3.10
   5-Carboxymethyl-2-hydroxymuconate → 5-Carboxy-2-oxohept-3-enedioate  (cytosol)

5. 5 carboxy 2 oxohept 3 enedioate decarboxylation (OPTCCL)
   5-Carboxy-2-oxohept-3-enedioate + H+ → 2-Hydroxyhepta-2-4-dienedioate + CO2  (cytosol)
   Genes: GLKHGKOO_00356

6. 2hh24dd hydratase (2HH24DDH)
   2-Hydroxyhepta-2-4-dienedioate + H2O → 4-Hydroxy-2-ketopimelate  (cytosol)

7. 4h2kpi Lyase (4H2KPILY), EC 4.1.2.52
   4-Hydroxy-2-ketopimelate → Pyruvate + Succinic semialdehyde  (cytosol)
   Genes: GLKHGKOO_00598

8. 4 hydroxyphenylacetate 3 monooxygenase nadh (HPA3MO), EC 1.14.14.9
   4-Hydroxyphenylacetate + H+ + Nicotinamide adenine dinucleotide - reduced + O2 → 3-4-Dihydroxyphenylacetate + H2O + Nicotinamide adenine dinucleotide  (cytosol)
   Genes: GLKHGKOO_03318

9. 3 4 dihydroxyphenylacetate 2 3 dioxygenase (DHPDO), EC 1.13.11.15
   3-4-Dihydroxyphenylacetate + O2 → 2-Hydroxy-5-carboxymethylmuconate-Semialdehyde + H+  (cytosol)

Genes: GLKHGKOO_00598, GLKHGKOO_03318, GLKHGKOO_00356